Alanine, aspartate and glutamate metabolism in [Firmicutes] bacterium CAG:536 (metagenomic species pangenome msp_0938)
Subsystem of Gut microbiome atlas model msp_0938, a genome-scale metabolic model of [Firmicutes] bacterium CAG:536 (metagenomic species pangenome msp_0938). It holds 17 reactions.
The model file names no subsystems; reactions are grouped by the subsystem or pathway that their identifiers have in BiGG, VMH, KEGG or MetaCyc, so a group may be only a fragment of its pathway.

1. 2-Oxoglutaramate amidohydrolase, EC 3.5.1.3
   H2O + 2-Oxoglutaramate => NH3 + 2-Oxoglutarate  (cytosol)

2. L-Glutamate:NADP+ oxidoreductase (transaminating), EC 1.4.1.13
   NADPH + 2-Oxoglutarate + L-Glutamine + H+ => NADP + 2 L-Glutamate  (cytosol)

3. L-Glutamate:ammonia ligase (ADP-forming), EC 6.3.1.2
   ATP + NH3 + L-Glutamate => ADP + Phosphate + L-Glutamine + H+  (cytosol)

4. L-Glutamine amidohydrolase, EC 3.5.1.2, 3.5.1.38, 6.3.5.5
   H2O + L-Glutamine => NH3 + L-Glutamate  (cytosol)

5. L-Aspartate:2-oxoglutarate aminotransferase, EC 2.6.1.1
   2-Oxoglutarate + L-Aspartate <=> L-Glutamate + Oxaloacetate  (cytosol)

6. 4-Aminobutanoate:2-oxoglutarate aminotransferase, EC 2.6.1.19
   2-Oxoglutarate + GABA <=> L-Glutamate + 4-Oxobutanoate  (cytosol)

7. L-aspartate:L-glutamine amido-ligase (AMP-forming), EC 6.3.5.4
   H2O + ATP + L-Aspartate + L-Glutamine => PPi + AMP + L-Glutamate + L-Asparagine  (cytosol)

8. L-Asparagine amidohydrolase, EC 3.5.1.1, 3.5.1.38
   H2O + L-Asparagine => NH3 + L-Aspartate  (cytosol)

9. L-Aspartic acid:oxygen oxidoreductase (deaminating), EC 1.4.3.2, 1.4.3.16
   H2O + O2 + L-Aspartate => NH3 + H2O2 + Oxaloacetate  (cytosol)

10. L-Aspartate:ammonia ligase (AMP-forming), EC 6.3.1.1
   ATP + NH3 + L-Aspartate => PPi + AMP + L-Asparagine  (cytosol)

11. L-Aspartate ammonia-lyase, EC 3.5.1.38, 4.3.1.1
   L-Aspartate => NH3 + Fumarate  (cytosol)

12. L-Aspartate racemase, EC 5.1.1.13
   L-Aspartate <=> D-Aspartate  (cytosol)

13. L-Citrulline:L-aspartate ligase (AMP-forming), EC 6.3.4.5
   ATP + L-Aspartate + Citrulline <=> PPi + AMP + L-Argininosuccinate  (cytosol)

14. N-(L-Argininosuccinate) arginie-lyase, EC 4.3.2.1
   L-Argininosuccinate => L-Arginine + Fumarate  (cytosol)

15. L-Glutamine:D-fructose-6-phosphate aminotransferase (hexose, EC 2.6.1.16
   L-Glutamine + D-fructose-6-phosphate => L-Glutamate + D-Glucosamine phosphate  (cytosol)

16. L-Glutamate:NADP+ oxidoreductase (deaminating), EC 1.4.1.3, 1.4.1.4
   NADPH + NH3 + 2-Oxoglutarate + H+ => H2O + NADP + L-Glutamate  (cytosol)

17. 2-Oxosuccinamate amidohydrolase, EC 3.5.1.3
   H2O + 2-Oxosuccinamate => NH3 + Oxaloacetate  (cytosol)